pfal_PDHapi_KO (Chenmengpin/computational-biology): genome-scale metabolic model of Plasmodium falciparum 3D7
File pfal_PDHapi_KO.mat in the GitHub repository Chenmengpin/computational-biology.

The model has 1083 reactions, 909 metabolites and 480 genes. Metabolites by compartment: cytosol 531, chloroplast 109, extracellular space 107, mitochondrion 82, Golgi apparatus 45, endoplasmic reticulum 26, lysosome 9.

Subsystems (reactions, genes):
- Transport: 226, 62
- Exchange: 134, 1
- Fatty Acid  Biosynthesis: 37, 16
- Redox Metabolism: 27, 21
- Folate Biosynthesis: 22, 14
- Inositol Metabolism: 22, 12
- Phospholipid Biosynthesis;Phosphatidylethanolamine and phosphatidylserine metabolism: 21, 8
- Glycolysis: 20, 18
- Porphyrin Metabolism: 18, 13
- Sphingolipid Metabolism;Sphingomyelin and ceramide metabolism: 18, 2
- Purine and Pyrimidine Biosynthesis;Purine metabolism: 17, 17
- Phospholipid Metabolism;Phosphatidylcholine metabolism;Phosphatidylethanolamine and phosphatidylserine metabolism;Utilization of phospholipids: 16, 4
- Demand: 16, 0
- Glycosylphosphatidylinositol (GPI)-anchor biosynthesis: 14, 8
- Phospholipid Biosynthesis;Phosphatidylethanolamine and phosphatidylserine metabolism;Phosphatidylcholine metabolism: 13, 1
- Terpenoid backbone biosynthesis: 13, 4
- TCA Cycle: 12, 17
- Phospholipid Biosynthesis;Fatty acids elongation;Fatty acid synthesis;Phosphatidylethanolamine and phosphatidylserine metabolism;Sphingomyelin and ceramide metabolism;Utilization of phospholipids: 12, 14
- Purine and Pyrimidine Biosynthesis;Pyrimidine metabolism;Redox Metabolism: 12, 6
- Purine and Pyrimidine Biosynthesis;Pyrimidine metabolism: 11, 7
- Ubiquinone Biosynthesis: 11, 7
- Phospholipid Biosynthesis;Phosphatidylethanolamine and phosphatidylserine metabolism;Utilization of phospholipids: 11, 2
- Miscellaneous: 10, 4
- Amino Acid Metabolism;Phenylalanine and Tyrosine metabolism;Pyridoxal phosphate (Vitamin B6) metabolism;Glutamate metabolism;Pyruvate metabolism;Asparagine and Aspartate metabolism: 10, 1
- Phospholipid Biosynthesis;Fatty acid synthesis in the apicoplast;Phosphatidylethanolamine and phosphatidylserine metabolism;Utilization of phospholipids: 9, 1
- Menaquinone Biosynthesis: 9, 0
- Phospholipid Biosynthesis;Dolichol metabolism;Utilization of phospholipids: 9, 2
- Isoprenoid Biosynthesis: 8, 7
- Phospholipid Metabolism;Utilization of phospholipids: 8, 12
- Sphingomyelin and ceramide metabolism: 7, 4
- Purine and Pyrimidine Biosynthesis;Methionine and Polyamine metabolism;Purine metabolism: 7, 2
- Pentose Phosphate Pathway: 7, 6
- Polyphosphate Metabolism: 7, 4
- Nicotinate and Nicotinamide metabolism: 7, 6
- Purine and Pyrimidine Biosynthesis;Dolichol metabolism;Purine metabolism;Pyrimidine metabolism: 7, 2
- Pyridoxine Metabolism;Pyridoxal phosphate (Vitamin B6) metabolism: 7, 5
- Pantothenate and CoA Biosynthesis: 6, 8
- Amino Acid Metabolism;Arginine and proline metabolism: 6, 3
- Oxidative Phosphorylation;Mitochondrial electron flow: 6, 11
- Chorismate Biosynthesis: 6, 1
- Phospholipid Metabolism;Inositol metabolism;Utilization of phospholipids;Phosphatidylethanolamine and phosphatidylserine metabolism: 6, 1
- Phospholipid Metabolism;Inositol metabolism;Phosphatidylcholine metabolism;Phosphatidylethanolamine and phosphatidylserine metabolism;Utilization of phospholipids: 6, 1
- Glycerolipid metabolism;Phosphatidylcholine metabolism;Phosphatidylethanolamine and phosphatidylserine metabolism;Utilization of phospholipids: 6, 3
- Fructose and Mannose Metabolism: 5, 5
- Phospholipid Biosynthesis;Fatty acid synthesis;Phosphatidylethanolamine and phosphatidylserine metabolism: 5, 2
- Inositol metabolism: 5, 5
- Phospholipid Biosynthesis: 5, 3
- Riboflavin Metabolism: 4, 5
- Purine metabolism: 4, 2
- Triacylglycerol Synthesis;Phosphatidylethanolamine and phosphatidylserine metabolism;Utilization of phospholipids: 4, 1
- Redox Metabolism;Glyoxalase metabolism: 4, 4
- Thiamine Biosynthesis: 4, 5
- Aminosugar Metabolism;Glycolysis;Mannose and Fructose metabolism: 4, 1
- Purine and Pyrimidine Biosynthesis;Pyridoxal phosphate (Vitamin B6) metabolism;Thiamine metabolism: 4, 1
- Amino Acid Metabolism;Leucine, Isoleucine and Valine metabolism;Thiamine metabolism: 4, 4
- Sphingomyelin and ceramide metabolism;Dolichol metabolism: 4, 1
- Pyridoxal phosphate (Vitamin B6) metabolism: 4, 2
- Aminosugar Metabolism: 3, 3
- Amino Acid Metabolism;Methionine and Polyamine metabolism: 3, 3
- Glycolysis;Glyoxalase metabolism;Pyridoxal phosphate (Vitamin B6) metabolism: 3, 2
- Chorismate Biosynthesis;Shikimate biosynthesis: 3, 2
- Leucine, Isoleucine and Valine metabolism;Fatty acids elongation: 3, 2
- Alternate Carbon;Glycolysis: 3, 2
- Amino Acid Metabolism;Nitrogen metabolism;Glutamate metabolism: 3, 3
- Porphyrin Metabolism;Biogenesis of cytochrome oxidase: 3, 2
- Amino Acid Metabolism;Folate biosynthesis;Pyridoxal phosphate (Vitamin B6) metabolism;Shikimate biosynthesis: 3, 1
- Inorganic Ion Transport and Metabolism;Terpenoid metabolism;Purine metabolism: 3, 3
- Selenoamino acid metabolism: 3, 1
- Aminosugars metabolism;N-glycan synthesis: 3, 4
- Sphingolipid Metabolism: 3, 0
- Lysine degradation: 3, 0
- Utilization of Phospholipids: 3, 1
- Glycerolipid metabolism;Utilization of phospholipids: 3, 1
- Pyruvate metabolism: 2, 2
- Chorismate Biosynthesis;Folate biosynthesis;Pyridoxal phosphate (Vitamin B6) metabolism;Shikimate biosynthesis: 2, 2
- Purine and Pyrimidine Biosynthesis: 2, 1
- Polyphosphate Metabolism;Catabolism of polyphosphates: 2, 2
- Phospholipid Biosynthesis;Phosphatidylcholine metabolism: 2, 2
- Purine and Pyrimidine Biosynthesis;Pyrimidine metabolism;Mitochondrial electron flow: 2, 1
- Methionine and Polyamine metabolism: 2, 4
- Glycosylphosphatidylinositol (GPI)-anchor biosynthesis;Dolichol metabolism;Sphingomyelin and ceramide metabolism: 2, 1
- Dolichol metabolism: 2, 0
- Phospholipid Biosynthesis;Dolichol metabolism: 2, 1
- Phenylalanine and Tyrosine metabolism;Pyridoxal phosphate (Vitamin B6) metabolism;Glutamate metabolism;Pyruvate metabolism;Asparagine and Aspartate metabolism: 2, 1
- Amino Acid Metabolism: 2, 1
- Amino Acid Metabolism;Nitrogen metabolism;Mitochondrial electron flow;TCA cycle: 2, 2
- Amino Acid Metabolism;Biosynthesis of Fe-S proteins;Glutamate metabolism: 2, 1
- Pyridoxine Metabolism;Pyridoxal phosphate (Vitamin B6) metabolism;Thiamine metabolism: 2, 2
- Lipoprotein;Lipoic acid metabolism;Redox Metabolism: 2, 2
- Purine metabolism;Catabolism of polyphosphates: 2, 2
- Carbohydrate Metabolism;Pyruvate metabolism: 2, 2
- Phospholipid Biosynthesis;Phosphatidylethanolamine and phosphatidylserine metabolism;Pyridoxal phosphate (Vitamin B6) metabolism: 2, 1
- Phospholipid Biosynthesis;Fatty acid synthesis;Phosphatidylethanolamine and phosphatidylserine metabolism;Utilization of phospholipids: 2, 1
- Polyamine Metabolism;Methionine and Polyamine metabolism: 2, 1
- Thiamine Biosynthesis;Pyridoxal phosphate (Vitamin B6) metabolism: 2, 1
- Pentose Phosphate Pathway;Thiamine metabolism: 2, 1
- Aminosugars metabolism: 2, 2
- Methionine and Polyamine metabolism;Purine metabolism: 2, 1
- Phospholipid Metabolism;Phosphatidylethanolamine and phosphatidylserine metabolism: 2, 3
- Fatty acids elongation;Fatty acid synthesis;Sphingomyelin and ceramide metabolism: 2, 3
- Biosynthesis of Fe-S proteins;Isoprenoids metabolism: 2, 1
- pterin metabolism: 2, 1
- Reactions with no subsystem: 2, 21
- Leucine, Isoleucine and Valine metabolism: 1, 1
- Phenylalanine and Tyrosine metabolism;Pyridoxal phosphate (Vitamin B6) metabolism;Glutamate metabolism;Pyruvate metabolism;Asparagine and Aspartate metabolism;: 1, 1
- Pyridoxal phosphate (Vitamin B6) metabolism;Thiamine metabolism: 1, 1
- Pyruvate Metabolism: 1, 1
- Purine and Pyrimidine Biosynthesis;Purine metabolism;Methionine and Polyamine metabolism: 1, 1
- Purine and Pyrimidine Biosynthesis;Purine metabolism;Pyrimidine metabolism: 1, 1
- Polyamine Metabolism;Methionine and Polyamine metabolism;Pyridoxal phosphate (Vitamin B6) metabolism: 1, 1
- Purine and Pyrimidine Biosynthesis;Purine metabolism;Asparagine and Aspartate metabolism: 1, 1
- Porphyrin Metabolism;Glycine and Serine metabolism;Pyridoxal phosphate (Vitamin B6) metabolism: 1, 1
- Amino Acid Metabolism;Asparagine and Aspartate metabolism: 1, 1
- Purine and Pyrimidine Biosynthesis;Methionine and Polyamine metabolism;Pyrimidine metabolism;Asparagine and Aspartate metabolism: 1, 1
- Oxidative Phosphorylation;ATP synthase complex: 1, 9
- Amino Acid Metabolism;Nitrogen metabolism;Pyrimidine metabolism;Glutamate metabolism: 1, 1
- Oxidative Phosphorylation;Biogenesis of cytochrome oxidase;Mitochondrial disulfide relay system;Mitochondrial electron flow: 1, 8
- Oxidative Phosphorylation: 1, 6
- Phospholipid Biosynthesis;Utilization of phospholipids;Fatty acids elongation;Fatty acid synthesis: 1, 3
- Folate Biosynthesis;Pyrimidine metabolism: 1, 1
- Pentose Phosphate Cycle: 1, 1
- Fructose and Mannose Metabolism;Pyridoxal phosphate (Vitamin B6) metabolism;Thiamine metabolism: 1, 2
- Glycolysis;Fatty acid synthesis;Utilization of phospholipids: 1, 1
- Glycolysis;Fatty acid synthesis;Utilization of phospholipids;Mitochondrial electron flow: 1, 1
- Glycolysis;Mitochondrial electron flow: 1, 1
- Sphingolipid Metabolism;Aminosugars metabolism: 1, 2
- Aminosugar Metabolism;Glutamate metabolism: 1, 1
- Glutathione Metabolism;Redox Metabolism;Glutamate metabolism: 1, 1
- Glutathione Metabolism;Redox Metabolism: 1, 1
- Purine metabolism;Porphyrin metabolism: 1, 2
- Fatty acid synthesis;Pyrimidine metabolism;Pyruvate metabolism: 1, 1
- Hemoglobin digestion: 1, 1
- Lipoprotein;Biosynthesis of Fe-S proteins;Lipoic acid metabolism: 1, 1
- Lipoprotein;Lipoic acid metabolism: 1, 1
- Amino Acid Metabolism;Lysine metabolism;Pyridoxal phosphate (Vitamin B6) metabolism: 1, 2
- Cysteine and methionine metabolism: 1, 1
- Fatty acid synthesis;Utilization of phospholipids: 1, 1
- Nitrogen metabolism: 1, 2
- Amino Acid Metabolism;Methionine and Polyamine metabolism;Pyridoxal phosphate (Vitamin B6) metabolism: 1, 1
- Amino Acid Metabolism;Pyridoxal phosphate (Vitamin B6) metabolism;Arginine and proline metabolism; TCA cycle: 1, 1
- Phospholipid Biosynthesis;Methionine and Polyamine metabolism;Phosphatidylcholine metabolism: 1, 1
- Inorganic Ion Transport and Metabolism;Catabolism of polyphosphates: 1, 1
- Pentose Phosphate Pathway;Glycolysis: 1, 1
- Sphingolipid Metabolism;Sphingomyelin and ceramide metabolism;Pyridoxal phosphate (Vitamin B6) metabolism: 1, 1
- Thiamine Biosynthesis;Pyrimidine metabolism: 1, 1
- Mitochondrial electron flow;Pyruvate Metabolism;TCA: 1, 3
- Dolichol metabolism;Purine metabolism;Pyrimidine metabolism: 1, 2
- Porphyrin metabolism: 1, 1
- Glycolysis;Pyruvate metabolism: 1, 0
- aminosugar metabolism: 1, 1
- Pyrimidine metabolism: 1, 1
- N-glycan synthesis;Aminosugars metabolism: 1, 2
- Lysine metabolism: 1, 1
- Thiamine Biosynthesis;Pyridoxal phosphate (Vitamin B6) metabolism;Biosynthesis of Fe-S proteins: 1, 4
- Biotin metabolism;Fatty acid synthesis: 1, 2
- Thiamine Metabolism: 1, 1
- Purine Metabolism;Catabolism of polyphosphates: 1, 1
- Propionate metabolism;Pyruvate metabolism;Polyphosphate Metabolism: 1, 1
- Protein synthesis: 1, 0
- Phospholipid Biosynthesis;Phosphatidylcholine metabolism;Phosphatidylethanolamine and phosphatidylserine metabolism;Utilization of phospholipids: 1, 3
- Arginine and proline metabolism: 1, 0

Biomass reaction biomass: 0.00463 N-(hexadecanoyl)-sphing-4-enine-1-phosphocholine [Golgi apparatus] + 1.4e-05 Triacylglycerol(18:0/18:1(9Z)/16:0)or1-palmitoyl-2-stearoyl-3-oleoyl-glycerol [cytosol] + 0.010863 phosphatidylcholine(plasmodium,C16:0,C18:0) [cytosol] + 0.010863 phosphatidylcholine(plasmodium,C16:0,C20:4) [cytosol] + 0.006549 phosphatidylethanolamine(plasmodium,C20:4,C20:4) [cytosol] + 0.0032 N-(octadecanoyl)-sphing-4-enine-1-phosphocholine [Golgi apparatus] + 0.003171 N-(tetracosanoyl)-sphing-4-enine-1-phosphocholine [Golgi apparatus] + 4e-05 1-hexadecanoyl-2,3-dioctadecanoyl-sn-glycerol [cytosol] + 1.4e-05 1,2-dioctadecanoyl-3-(9Z-octadecenoyl)-sn-glycerol [cytosol] + 3.2e-05 1-(9Z-octadecenoyl)-2,3-di-(9Z,12Z-octadecadienoyl)-sn-glycerol [cytosol] + 0.0001 pentaglutamylfolate(THF) [cytosol] + 0.209 L-Alanine [cytosol] + 0.194 L-Arginine [cytosol] + 0.287 L-Asparagine [cytosol] + 0.217 L-Aspartate [cytosol] + 32.369 ATP [cytosol] + 0.0001 CoenzymeA [cytosol] + 0.071 CTP [cytosol] + 0.073 L-Cysteine [cytosol] + 0.015 dATP [cytosol] + 0.011 dCTP [cytosol] + 0.011 dGTP [cytosol] + 0.015 dTTP [cytosol] + 0.0001 Flavinadeninedinucleotideoxidized [cytosol] + 0.0001 GDP-L-fucose [cytosol] + 0.0001 GDP-D-mannose [cytosol] + 0.13 L-Glutamine [cytosol] + 0.306 L-Glutamate [cytosol] + 0.262 Glycine [cytosol] + 0.0001 Reducedglutathione [cytosol] + 0.085 GTP [cytosol] + 32.369 H2O [cytosol] + 0.108 L-Histidine [cytosol] + 0.222 L-Isoleucine [cytosol] + 0.326 L-Leucine [cytosol] + 0.358 L-Lysine [cytosol] + 0.08 L-Methionine [cytosol] + 0.0001 Nicotinamideadeninedinucleotide [cytosol] + 0.0001 Nicotinamideadeninedinucleotidephosphate [cytosol] + 0.000572 phosphatidylinositol(plasmodium,C16:0,C16:0) [cytosol] + 0.000572 phosphatidylinositol(plasmodium,C16:0,C18:0) [cytosol] + 0.000572 phosphatidylinositol(plasmodium,C16:0,C18:1) [cytosol] + 0.000772 phosphatidylinositol(plasmodium,C18:0,C18:0) [cytosol] + 0.000772 phosphatidylinositol(plasmodium,C18:0,C18:1) [cytosol] + 0.001741 phosphatidylinositol(plasmodium,C18:1,C18:1) [cytosol] + 0.010863 phosphatidylcholine(plasmodium,C16:0,C16:0) [cytosol] + 0.010863 phosphatidylcholine(plasmodium,C16:0,C18:1) [cytosol] + 0.010863 phosphatidylcholine(plasmodium,C16:0,C18:2) [cytosol] + 0.017954 phosphatidylcholine(plasmodium,C18:1,C18:1) [cytosol] + 0.017954 phosphatidylcholine(plasmodium,C18:1,C18:2) [cytosol] + 0.015775 phosphatidylcholine(plasmodium,C18:2,C18:2) [cytosol] + 0.006724 phosphatidylethanolamine(plasmodium,C16:0,C16:0) [cytosol] + 0.006724 phosphatidylethanolamine(plasmodium,C16:0,C18:1) [cytosol] + 0.006724 phosphatidylethanolamine(plasmodium,C16:0,C18:2) [cytosol] + 0.007206 phosphatidylethanolamine(plasmodium,C18:1,C18:1) [cytosol] + 0.007206 phosphatidylethanolamine(plasmodium,C18:1,C18:2) [cytosol] + 0.008869 phosphatidylethanolamine(plasmodium,C18:2,C18:2) [cytosol] + 0.169 L-Phenylalanine [cytosol] + 0.0001 Protoheme [cytosol] + 0.143 L-Proline [cytosol] + 0.001543 phosphatidylserine(plasmodium,C18:0,C18:1) [cytosol] + 0.001543 phosphatidylserine(plasmodium,C18:0,C20:4) [cytosol] + 0.001231 phosphatidylserine(plasmodium,C18:1,C18:1) [cytosol] + 0.001231 phosphatidylserine(plasmodium,C18:1,C20:4) [cytosol] + 0.001451 phosphatidylserine(plasmodium,C20:4,C20:4) [cytosol] + 0.044 Putrescine [cytosol] + 0.0001 Pyridoxal5-phosphate [cytosol] + 0.32 L-Serine [cytosol] + 0.027 Spermidine [cytosol] + 0.0001 Thiaminediphosphate [cytosol] + 0.171 L-Threonine [cytosol] + 0.025 L-Tryptophan [cytosol] + 0.159 L-Tyrosine [cytosol] + 0.072 UTP [cytosol] + 0.208 L-Valine [cytosol] + 0.01 cardiolipin(plasmodium) [mitochondrion] + 0.0001 lipoate(proteinbound) [mitochondrion] + 0.0001 Ubiquinol-8 [mitochondrion] + 0.133 mannosyl,phosphoethanolaminyl,trimannosyl-glucosaminyl-acylphosphatidylinositol(plasmodium,C18:0,C18:1,C16:0) [endoplasmic reticulum] => 32.369 ADP [cytosol] + 32.369 H+ [cytosol] + 32.369 Phosphate [cytosol]